Glycine, serine, alanine, and threonine metabolism in Bacteroides sp.
Subsystem of Bacteroides sp. 9_1_42FAA (cgj-tang/MAMBO_MCMC_run), a genome-scale metabolic model of Bacteroides sp.. It holds 6 reactions and 7 genes.
The model file names no subsystems; reactions are grouped by the subsystem or pathway that their identifiers have in BiGG, VMH, KEGG or MetaCyc, so a group may be only a fragment of its pathway.

1. aminopropanol dehydrogenase, EC 1.1.1.75
   ammonioacetone + proton + Nicotinamide adenine dinucleotide - reduced → 1-Aminopropan-2-ol + Nicotinamide adenine dinucleotide  (cytosol)

2. aspartate kinase, irreversible
   L-aspartate(1-) + ATP → 4-Phospho-L-aspartate + ADP  (cytosol)
   Genes: 457395.6.peg.125 [g140] or 457395.6.peg.147 [g141] or 457395.6.peg.2717 [g142] or 457395.6.peg.4069 [g143]

3. glycerate dehydrogenase, EC 1.1.1.29
   proton + 3-hydroxypyruvate + Nicotinamide adenine dinucleotide - reduced ⇌ D-glycerate + Nicotinamide adenine dinucleotide  (cytosol)
   Genes: 0000000.0.peg.557 [g359]

4. Glycerate dehydrogenase (NADP), EC 1.1.1.79, 1.1.1.81
   proton + 3-hydroxypyruvate + Nicotinamide adenine dinucleotide phosphate - reduced ⇌ D-glycerate + Nicotinamide adenine dinucleotide phosphate  (cytosol)
   Genes: 0000000.0.peg.557 [g359]

5. homoserine dehydrogenase (NADH), EC 1.1.1.3
   L-homoserine + Nicotinamide adenine dinucleotide ⇌ L-Aspartate 4-semialdehyde + proton + Nicotinamide adenine dinucleotide - reduced  (cytosol)
   Genes: 457395.6.peg.4069 [g143]

6. 3-Phospho-D-glycerateNAD+ 2-oxidoreductase, EC 1.1.1.95
   3-Phospho-D-glycerate + Nicotinamide adenine dinucleotide ⇌ 3-phosphonatooxypyruvate(3-) + proton + Nicotinamide adenine dinucleotide - reduced  (cytosol)
   Genes: 457395.6.peg.177 [g565] or 457395.6.peg.2738 [g566]

Genes: 457395.6.peg.125, 457395.6.peg.147, 457395.6.peg.2717, 457395.6.peg.4069, 0000000.0.peg.557, 457395.6.peg.177, 457395.6.peg.2738